Methionine Metabolism in Serratia marcescens subsp marcescens Db11
Subsystem of EMBL GEMs Serratia marcescens subsp marcescens Db11, a genome-scale metabolic model of Serratia marcescens subsp marcescens Db11. It holds 18 reactions and 20 genes.
The model file names no subsystems; reactions are grouped by the subsystem or pathway that their identifiers have in BiGG, VMH, KEGG or MetaCyc, so a group may be only a fragment of its pathway.

1. Homoserine O-succinyltransferase (HSST), EC 2.3.1.46
   L-Homoserine + Succinyl-CoA → CoA + O-Succinyl-L-homoserine  (cytosol)
   Genes: WP_025304485.1

2. O-succinylhomoserine lyase (L-cysteine) (SHSL1), EC 2.5.1.48
   L-Cysteine + O-Succinyl-L-homoserine → L-Cystathionine + H+ + Succinate  (cytosol)
   Genes: WP_025304659.1

3. Cystathionine g lyase (CYSTGL), EC 4.4.1.1
   L-Cystathionine + H2O → 2-Oxobutanoate + L-Cysteine + Ammonium  (cytosol)
   Genes: WP_025302206.1

4. Cystathionine b-lyase (CYSTL), EC 4.4.1.8
   L-Cystathionine + H2O → L-Homocysteine + Ammonium + Pyruvate  (cytosol)
   Genes: WP_025302693.1 or WP_025303136.1 or WP_025304284.1

5. Adenosylhomocysteinase (AHCi), EC 3.3.1.1
   S-Adenosyl-L-homocysteine + H2O ⇌ Adenosine + L-Homocysteine  (cytosol)
   Genes: WP_025301950.1

6. Cystathionine beta synthase (CYSTS), EC 4.2.1.22
   L-Homocysteine + L-Serine → L-Cystathionine + H2O  (cytosol)
   Genes: WP_025302207.1

7. Homocysteine S-methyltransferase (HCYSMT), EC 2.1.1.10
   S-Adenosyl-L-methionine + L-Homocysteine → S-Adenosyl-L-homocysteine + H+ + L-Methionine  (cytosol)
   Genes: WP_025303800.1

8. S-adenosylhomocysteine nucleosidase (AHCYSNS), EC 3.2.2.9
   S-Adenosyl-L-homocysteine + H2O → Adenine + S-Ribosyl-L-homocysteine  (cytosol)
   Genes: WP_025301592.1

9. S-ribosylhomocysteine cleavage enzyme (RHCCE), EC 4.4.1.21
   S-Ribosyl-L-homocysteine → 4,5-dihydroxy-2,3-pentanedione + L-Homocysteine  (cytosol)
   Genes: luxS [WP_004932513_1]

10. 4,5-dihydroxy-2,3-pentanedione cyclization (spontaneous) (DHPTDCs)
   4,5-dihydroxy-2,3-pentanedione → H2O + 4-hydroxy-5-methyl-3(2H)-furanone  (cytosol)
   Genes: none (spontaneous)

11. Homocysteine Methyltransferase (HCYSMT2), EC 2.1.1.10
   L-Homocysteine + S-Methyl-L-methionine → H+ + 2 L-Methionine  (cytosol)
   Genes: WP_025303800.1

12. Methionine adenosyltransferase (METAT), EC 2.5.1.6
   ATP + H2O + L-Methionine → S-Adenosyl-L-methionine + Phosphate + Diphosphate  (cytosol)
   Genes: WP_025304213.1

13. Methionine g lyase (METGL), EC 4.4.1.11
   H2O + L-Methionine → 2-Oxobutanoate + Ammonium + Methanethiol  (cytosol)
   Genes: WP_025301602.1

14. Methionine oxidation (spontaneous) (METOX1s)
   Hydrogen peroxide + L-Methionine → H2O + L-Methionine Sulfoxide  (cytosol)
   Genes: none (spontaneous)

15. L-methionine-S-oxide reductase (METSOXR1), EC 1.8.4.14
   L-Methionine Sulfoxide + Reduced thioredoxin → H2O + L-Methionine + Oxidized thioredoxin  (cytosol)
   Genes: (trxC [WP_004928868_1] and WP_025303546.1) or (trxC [WP_004928868_1] and WP_025305037.1) or (WP_025303546.1 and WP_025304854.1) or (WP_025304854.1 and WP_025305037.1)

16. Methionine synthase (METS), EC 2.1.1.13
   5-Methyltetrahydrofolate + L-Homocysteine → H+ + L-Methionine + 5,6,7,8-Tetrahydrofolate  (cytosol)
   Genes: WP_038629954.1 or WP_071826154.1

17. METS (METS_1), EC 2.1.1.13
   5-Methyltetrahydrofolate + L-Homocysteine → L-Methionine + 5,6,7,8-Tetrahydrofolate  (cytosol)
   Genes: WP_038629954.1 or WP_071826154.1

18. L-methionine-R-sulfoxide reductase (METSOXR2), EC 1.8.4.14
   L-methionine-R-sulfoxide + Reduced thioredoxin → H2O + L-Methionine + Oxidized thioredoxin  (cytosol)
   Genes: (trxC [WP_004928868_1] and msrB [WP_004932219_1]) or (msrB [WP_004932219_1] and WP_025304854.1)